Reactions with no subsystem in an organism or community that the file does not name (part 1 of 4)
Subsystem of Model Exported from COBRA Toolbox (VorholtLab/PhyllosphereDynamics), a genome-scale metabolic model of an organism or community that the file does not name. It holds 646 reactions and 268 genes.

- (R)-3-Hydroxyoctanoyl-[acyl-carrier protein] + CoA <-> Acyl carrier protein + (R)-Hydroxyoctanoyl-CoA in the cytosol. 3 Hydroxyacyl ACPCoA Transacylase, no gene assigned.
- Acyl carrier protein + ATP + Hexadecenoate (n-C16:1) -> AMP + Cis-hexadec-9-enoyl-[acyl-carrier protein] (n-C16:1) + Diphosphate in the cytosol. Acyl-[acyl-carrier-protein] synthetase  (n-C16:1), encoded by WP_027675866.1.
- H+ + Cis-hexadec-9-enoyl-[acyl-carrier protein] (n-C16:1) + Phosphate -> Acyl carrier protein + Hexadecanoyl-phosphate (n-C16:1) in the cytosol. Acyl-(acyl carrier protein):phosphate acyltransferase (C16:1), encoded by WP_062425588.1 or (WP_027675866.1 and WP_062425588.1).
- Acyl carrier protein + ATP + Octanoate (n-C8:0) -> AMP + Octanoyl-ACP (n-C8:0ACP) + Diphosphate in the cytosol. Acyl-[acyl-carrier-protein] synthetase  (n-C8:0) (EC 6.2.1.), encoded by WP_027675866.1.
- Glycerol 3-phosphate + Hexadecanoyl-phosphate (n-C16:1) -> 1-hexadec-9-enoyl-sn-glycerol 3-phosphate + H+ + Phosphate in the cytosol. Acyl-phosphate:glycerol-3-phosphate acyltransferase (C16:1), encoded by WP_062437748.1.
- (R)-Hydroxyoctanoyl-CoA <-> H_2O + Trans-Oct-2-enoyl-CoA in the cytosol. 3 hydroxyacyl Coa dehydratase   3R  3 hydroxyoctanoyl CoA, encoded by WP_062439515.1.
- 5-Amino-2-oxopentanoate <-> 1-Pyrroline-2-carboxylate + H_2O + H+ in the cytosol. 1 Pyrroline 2 carboxylate cyclation, no gene assigned.
- 1-Pyrroline-2-carboxylate + 2 H+ + NADPH -> NADP+ + L-Proline in the cytosol. Delta1 piperideine 2 carboxylate reductase, encoded by WP_062443100.1.
- 0.000223 10-Formyltetrahydrofolate + 0.513689 L-Alanine + 0.000223 S-Adenosyl-L-methionine + 0.295792 L-Arginine + 0.241055 L-Asparagine + 0.241055 L-Aspartate + 54.1248 ATP + 2e-06 Biotin + 0.005205 Calcium + 0.005205 Chloride + 0.000576 CoA + 0.0001 Cobalt + 0.133508 CTP + 0.000709 Copper + 0.09158 L-Cysteine + 0.026166 DATP + 0.027017 DCTP + 0.027017 DGTP + 0.026166 DTTP + 0.000223 FAD + 0.006715 Iron (II) + 0.007808 Iron (III) + 0.26316 L-Glutamine + 0.26316 L-Glutamate + 0.612638 Glycine + 0.215096 GTP + 48.6015 H_2O + 0.094738 L-Histidine + 0.290529 L-Isoleucine + 0.195193 Potassium + 0.450531 L-Leucine + 0.343161 L-Lysine + 0.153686 L-Methionine + 0.008675 Magnesium + 0.000223 5,10-Methylenetetrahydrofolate + 0.000691 Manganese + 0.0001 Menaquinol 8 + 3.662e-05 NAD+ + 0.000447 NADP+ + 0.185265 L-Phenylalanine + 0.221055 L-Proline + 0.000223 Pyridoxal 5'-phosphate + 0.000223 Riboflavin + 0.215792 L-Serine + 0.004338 Sulfate + 0.000223 5,6,7,8-Tetrahydrofolate + 0.000223 Thiamine diphosphate + 0.253687 L-Threonine + 0.056843 L-Tryptophan + 0.137896 L-Tyrosine + 0.1 Undecaprenyl-diphospho-N-acetylmuramoyl-(N-acetylglucosamine)-L-ala-D-glu-meso-2,6-diaminopimeloyl-D-ala-D-ala + 0.144104 UTP + 0.423162 L-Valine + 0.000341 Zinc -> 53.95 ADP + 53.95 H+ + 53.9457 Phosphate + 0.773903 Diphosphate in the cytosol. Biomass reaction, no gene assigned.
- 1 pyrroline 4 hydroxy 2 carboxylate + H_2O + H+ -> 2 5 Dioxopentanoate + Ammonium in the cytosol. 1 Pyrroline 4 hydroxy 2 carboxylate aminohydrolase  decyclizing, encoded by WP_062444991.1.
- 3-Aminoacrylate + H_2O + H+ -> Malonate semialdehyde + Ammonium in the cytosol. 3-aminoacrylate hydrolase (EC 3.5.1.-), encoded by WP_062443433.1.
- 3 AMP + H_2O <-> Adenosine + Phosphate in the cytosol. 3  nucleotidase  3  AMP (EC 3.1.3.6), encoded by WP_062437867.1.
- 3 UMP + H_2O <-> Phosphate + Uridine in the cytosol. 3  nucleotidase  3  UMP (EC 3.1.3.6), encoded by WP_062437867.1.
- H_2O + Uridine -> D-Ribose + Uracil in the cytosol. Uridine hydrolase (EC 3.2.2.3), encoded by WP_062437606.1 or WP_062443560.1 or WP_062445742.1.
- 3 CMP + H_2O <-> Cytidine + Phosphate in the cytosol. 3  nucleotidase  3  cMP (EC 3.1.3.6), encoded by WP_062437867.1.
- Guanosine 3 phosphate + H_2O <-> Guanosine + Phosphate in the cytosol. 3  nucleotidase  guanosine 3  phosphate (EC 3.1.3.6), encoded by WP_062437867.1.
- 4-Aminobutanal + H_2O + NADP+ <-> 4-Aminobutanoate + 2 H+ + NADPH in the cytosol. 4-Aminobutyraldehyde:NAD+ oxidoreductase (EC 1.2.1.3), encoded by WP_062440297.1.
- 4-Aminobutanoate + Glyoxylate -> Glycine + Succinic semialdehyde in the cytosol. A4GA, encoded by WP_062443597.1.
- Gly asp L + H_2O <-> L-Aspartate + Glycine in the cytosol. Aminopeptidase, encoded by WP_062443978.1.
- L-Alanine + Oxaloacetate <-> L-Aspartate + Pyruvate in the cytosol. E L-alanine-alpha-keto acid aminotransferase (EC 2.6.1.12), encoded by WP_062443597.1.
- L-Arogenate + Oxaloacetate <-> L-Aspartate + H+ + Prephenate in the cytosol. L-Aspartate 2-oxoglutarate aminotransferase, encoded by WP_062438035.1.
- 2-keto-4-methylthiobutyrate + L-Aspartate -> L-Methionine + Oxaloacetate in the cytosol. 2 keto 4 methylthiobutyrate transamination, no gene assigned.
- L-Methionine <-> D-Methionine in the cytosol. METRR, encoded by WP_062443421.1.
- FAD + H_2O + D-Methionine -> 2-keto-4-methylthiobutyrate + FADH2 + Ammonium in the cytosol. D Amino acid dehydrogenase  D met, encoded by WP_062444223.1.
- L-Methionine <-> D-Methionine in the cytosol. Methionine racemase, no gene assigned.
- L-Homocysteine + 5 Methyltetrahydropteroyltri L glutamate C25H36N8O12 <-> Tetrahydropteroyltri L glutamate C24H34N8O12 + L-Methionine in the cytosol. MS_1, encoded by WP_062443492.1.
- L-Alanine + (S)-Methylmalonate semialdehyde <-> L-3-Amino-isobutanoate + Pyruvate in the cytosol. L 3 aminoisobutyrate transaminase, encoded by WP_062443691.1.
- 4-Aminobutanoate + Pyruvate -> L-Alanine + Succinic semialdehyde in the cytosol. A4PA, encoded by WP_062443597.1.
- L-Alanine + Pyridoxal 5'-phosphate -> Pyridoxamine 5'-phosphate + Pyruvate in the cytosol. Alanine transaminase, encoded by WP_062443492.1.
- 2 H+ + Pyruvate + Thiamine diphosphate -> 2-(alpha-Hydroxyethyl)thiamine diphosphate + CO_2 in the cytosol. Pyruvate acetaldehydetransferase (decarboxylating), encoded by WP_062440497.1 and WP_062441126.1.
- 2-(alpha-Hydroxyethyl)thiamine diphosphate + 2-Oxobutanoate -> (S)-2-Aceto-2-hydroxybutanoate + H+ + Thiamine diphosphate in the cytosol. 2-aceto-2-hydroxybutanoate synthase, encoded by WP_062440497.1 and WP_062441126.1.
- (S)-2-Aceto-2-hydroxybutanoate -> (R)-3-Hydroxy-3-methyl-2-oxopentanoate in the cytosol. Ketol-acid reductoisomerase, encoded by WP_062440673.1.
- (R)-3-Hydroxy-3-methyl-2-oxopentanoate + H+ + NADPH -> (R)-2,3-Dihydroxy-3-methylpentanoate + NADP+ in the cytosol. Ketol-acid reductoisomerase, (R)-2,3-Dihydroxy-3-methylpentanoate forming, encoded by WP_062440673.1.
- 2-(alpha-Hydroxyethyl)thiamine diphosphate <-> Acetaldehyde + Thiamine diphosphate in the cytosol. PDC, no gene assigned.
- 2-(alpha-Hydroxyethyl)thiamine diphosphate + Pyruvate -> (S)-2-Acetolactate + H+ + Thiamine diphosphate in the cytosol. Acetolactate synthase, encoded by WP_062440497.1 and WP_062441126.1.
- 5-amino-1-(5-phospho-D-ribosyl)imidazole + ATP + CO_2 + H_2O -> 5-amino-1-(5-phospho-D-ribosyl)imidazole-4-carboxylate + ADP + 2 H+ + Phosphate in the cytosol. Phosphoribosylaminoimidazole carboxylase  ATP dependent, encoded by WP_062439750.1 and WP_062439755.1.
- 5-amino-1-(5-phospho-D-ribosyl)imidazole-4-carboxylate <-> 5-phosphoribosyl-5-carboxyaminoimidazole in the cytosol. Phosphoribosylaminoimidazole carboxylase (mutase rxn) (EC 5.4.99.18), encoded by WP_062439755.1.
- Carbon monoxide + 2 Oxidized ferredoxin + H_2O <-> CO_2 + 2 Reduced ferredoxin + 2 H+ in the cytosol. MNXR26399, encoded by WP_062442823.1.
- Glutaryl-CoA mitochondria <-> Crotonoyl-CoA + CO_2 + H+ in the cytosol. GCDH, encoded by WP_062423597.1.
- S 3 Hydroxybutyryl CoA <-> Crotonoyl-CoA + H_2O in the cytosol. 3 hydroxyacyl CoA dehydratase  3 hydroxybutanoyl CoA (EC 4.2.1.150, 4.2.1.17, 4.2.1.55), no gene assigned.
- 4-Imidazolone-5-propanoate + H_2O -> N-Formimino-L-glutamate in the cytosol. 4 Imidazolone 5 propanoate propionase, encoded by WP_062443314.1.
- L-alanine-D-glutamate-meso-2,6-diaminoheptanedioate-D-alanine + H_2O -> L-alanine-D-glutamate-meso-2,6-diaminoheptanedioate + D-Alanine in the cytosol. Tetrapeptide L,D-carboxypeptidase, no gene assigned.
- L-alanine-D-glutamate-meso-2,6-diaminoheptanedioate + H_2O -> Meso-2,6-Diaminoheptanedioate + L-alanine-D-glutamate in the cytosol. L-alanyl-gamma-D-glutamyl-meso-diaminopimelate hydrolase, no gene assigned.
- L-alanine-D-glutamate <-> L-alanine-L-glutamate in the cytosol. L-alanyl-gamma-glutamate epimerase (EC 5.1.1.20), encoded by WP_062440835.1.
- L-alanine-D-glutamate-meso-2,6-diaminoheptanedioate + ATP + UDP-N-acetylmuramate -> ADP + H+ + Phosphate + UDP-N-acetylmuramoyl-L-alanyl-D-gamma-glutamyl-meso-2,6-diaminopimelate in the cytosol. UDP-N-acetylmuramate:L-alanyl-gamma-D-glutamyl-meso-diaminopimelate ligase, no gene assigned.
- D-Alanine + Pyridoxal 5'-phosphate -> Pyridoxamine 5'-phosphate + Pyruvate in the cytosol. D-alanine transaminase, encoded by WP_062443492.1.
- 2-(alpha-Hydroxyethyl)thiamine diphosphate + Pyruvate -> (S)-2-Acetolactate + Thiamine diphosphate in the cytosol. Acetolactate synthase (step 2), encoded by WP_062441126.1.
- L-Arginine + Pyruvate <-> 2-Oxoarginine + L-Alanine in the cytosol. L Arginine pyruvate transaminase (EC 2.6.1.84), encoded by WP_062438811.1.
- 2-Oxoarginine + H+ -> CO_2 + 4-Guanidinobutanal in the cytosol. Oxoarginine decarboxylase (EC 4.1.1.75), no gene assigned.
- H+ + N-Pantothenoylcysteine <-> CO_2 + Pantetheine in the cytosol. PNCDC_1, no gene assigned.
- CO_2 + 5,10-Methylenetetrahydrofolate + NADH + Ammonium -> Glycine + NAD+ + 5,6,7,8-Tetrahydrofolate in the cytosol. Glycine cleavage system, cytosol (EC 1.4.4.2, 1.8.1.4, 2.1.2.10), no gene assigned.
- Glyoxylate + L-Serine <-> Glycine + Hydroxypyruvate in the cytosol. Serine-glyoxilate aminotransferase (EC 2.6.1.45), no gene assigned.
- Glycine + H+ + GcvH N6-(lipoyl)lysine -> CO_2 + S-Aminomethyldihydrolipoylprotein (gcvH) in the cytosol. Glycine-cleavage complex, no gene assigned.
- CO_2 + 2 Reduced ferredoxin + H+ + Succinyl-CoA -> 2-Oxoglutarate + CoA + 2 Oxidized ferredoxin in the cytosol. MNXR84838, no gene assigned.
- (S)-2-Hydroxyglutarate + NAD+ <-> 2-Oxoglutarate + H+ + NADH in the cytosol. (S)-alpha-hydroxyglutarate dehydrogenase (EC 1.1.1.272, 1.1.1.399), no gene assigned.
- 3-Sulfino-L-alanine + 2-Oxoglutarate + H+ -> 3-Sulfinopyruvate + L-Glutamate in the cytosol. ASPA2, encoded by WP_062440330.1.
- L-2,4-Diaminobutanoate + 2-Oxoglutarate + H+ <-> L-Aspartate 4-semialdehyde + L-Glutamate in the cytosol. DABA aminotransferase, encoded by WP_062441249.1 or WP_062444076.1.
- L-Aspartate 4-semialdehyde + H+ + NADPH + Putrescine -> Carboxyspermidine + H_2O + NADP+ in the cytosol. Carboxyspermidine dehydrogenase (EC 1.5.1.43), encoded by WP_062439099.1.
- Carboxyspermidine + H+ -> CO_2 + Spermidine in the cytosol. Carboxynorspermidine decarboxylase (EC 4.1.1.96), encoded by WP_062439101.1.
- ATP + L-Glutamate + Spermidine -> ADP + Gamma glutamyl spermidine + H+ + Phosphate in the cytosol. Gamma glutamyl spermidine synthase, encoded by WP_062426035.1.
- Gamma glutamyl spermidine + H_2O + O_2 -> 1 3 Diaminopropane + Gamma-glutamyl-gamma-butyraldehyde + Hydrogen peroxide in the cytosol. Gamma glutamyl spermidine oxidase, encoded by WP_062439074.1 or WP_062443070.1 or WP_062444024.1.
- 1 3 Diaminopropane + ATP + L-Glutamate -> ADP + Gamma glutamyl diaminopropane + H+ + Phosphate in the cytosol. Gamma glutamyl diaminopropane synthase, encoded by WP_062426035.1 or WP_062443073.1.
- Gamma glutamyl diaminopropane + H_2O + O_2 -> Gamma glutamyl beta Aminopropion aldehyde + Hydrogen peroxide + Ammonium in the cytosol. Gamma glutamyl diaminopropane oxidase, encoded by WP_062444024.1.
- Gamma glutamyl beta Aminopropion aldehyde + H_2O + NAD+ <-> Gamma glutamyl gamma beta Aminopropionate + 2 H+ + NADH in the cytosol. Gamma glutamyl beta aminopropionate dehydrogenase, encoded by WP_062444017.1.
- Gamma glutamyl gamma beta Aminopropionate + H_2O -> Beta-Alanine + L-Glutamate in the cytosol. Gamma glutamyl beta aminopropionic acid hydrolase, encoded by WP_062440974.1.
- 1,5-Diaminopentane + ATP + L-Glutamate -> ADP + Gamma glutamyl cadaverine synthase + H+ + Phosphate in the cytosol. Gamma glutamyl cadaverine synthase, encoded by WP_062426035.1 or WP_062443073.1.
- Gamma glutamyl cadaverine synthase + H_2O + O_2 -> Gamma glutamyl delta Aminopentanal + Hydrogen peroxide + Ammonium in the cytosol. Gamma glutamyl cadaverine oxidase, encoded by WP_062439074.1 or WP_062443070.1 or WP_062444024.1.
- Gamma glutamyl delta Aminopentanal + H_2O + NAD+ <-> Gamma glutamyl gamma delta Aminovalerate acid + 2 H+ + NADH in the cytosol. Gamma glutamyl delta aminovalerate dehydrogenase, encoded by WP_062444017.1.
- Gamma glutamyl gamma delta Aminovalerate acid + H_2O -> 5-Aminopentanoate + L-Glutamate in the cytosol. Gamma glutamyl delta amino valeric acid hydrolase, encoded by WP_062440974.1.
- ATP + L-Glutamate + Putrescine -> ADP + Gamma-glutamyl-putrescine + H+ + Phosphate in the cytosol. Gamma glutamyl putrescine synthase (EC 6.3.1.11), encoded by WP_062426035.1 or WP_062443073.1.
- Gamma-glutamyl-putrescine + H_2O + O_2 -> Gamma-glutamyl-gamma-butyraldehyde + Hydrogen peroxide + Ammonium in the cytosol. Gamma glutamyl putrescine oxidase, encoded by WP_062439074.1 or WP_062443070.1 or WP_062444024.1.
- 4-Methyl-2-oxopentanoate + L-Glutamate -> 2-Oxoglutarate + L-Leucine in the cytosol. Leucine transaminase (irreversible) (EC 2.6.1.42, 2.6.1.6, 2.6.1.67), encoded by WP_062438198.1.
- 2-Oxoglutarate + H+ + Isochorismate -> CO_2 + Pyruvate + 2-Succinyl-6-hydroxy-2,4-cyclohexadiene-1-carboxylate in the cytosol. 2 succinyl 6 hydroxy 2 4 cyclohexadiene 1 carboxylate synthase (EC 2.2.1.9, 2.5.1.64, 4.1.1.71), no gene assigned.
- Putrescine + Pyruvate -> 4-Aminobutanal + L-Alanine in the cytosol. Putrescine Transaminase  pyruvate, encoded by WP_062438051.1.
- L-Cysteine <-> L-Alanine + Sulfur in the cytosol. Cysteine desulfurase, encoded by WP_062442808.1.
- 2-Oxoglutarate + H+ + Isochorismate -> CO_2 + 2-succinyl-5-enolpyruvyl-6-hydroxy-3-cyclohexene-1-carboxylate in the cytosol. 2-succinyl-5-enolpyruvyl-6-hydroxy-3-cyclohexene-1-carboxylate synthase (EC 2.2.1.9), no gene assigned.
- Glyceraldehyde 3-phosphate + L-Glutamine + D-Ribulose 5-phosphate <-> L-Glutamate + 3 H_2O + H+ + Phosphate + Pyridoxal 5'-phosphate in the cytosol. Pyridoxal 5-phosphate synthase (EC 4.3.3.6), no gene assigned.
- H_2O + Lactose-6-phosphate <-> D-Galactose 6-phosphate + Beta-D-Glucose in the cytosol. 6-phospho-beta-galactosidase, encoded by WP_062439995.1.
- 4 Acetamidobutanoate + H_2O -> 4-Aminobutanoate + Acetate in the cytosol. 4 acetamidobutyrate deacetylase (EC 3.5.1.63), no gene assigned.
- Acetate + ATP <-> Acetyl-adenylate + Diphosphate in the cytosol. AADb, encoded by WP_062442153.1 or WP_062444449.1.
- Acetyl-adenylate + CoA <-> Acetyl-CoA + AMP in the cytosol. AADa, encoded by WP_062442153.1 or WP_062444449.1.
- 3-Oxooctadecanoyl-CoA + CoA <-> Acetyl-CoA + Palmitoyl-CoA (n-C16:0CoA) in the cytosol. Acetyl-CoA acyltransferase (hexadecanoyl-CoA), (r), encoded by WP_062427012.1 or WP_062442158.1.
- Acetyl-CoA + Oxalate <-> Acetate + Oxalyl-CoA in the cytosol. Acetyl-CoA:oxalate CoA-transferase, encoded by WP_062440500.1.
- Acetate + ATP -> Diphosphate + Acetyl adenylate in the cytosol. Acetate CoA ligase AMP-forming, no gene assigned.
- CoA + Acetyl adenylate <-> Acetyl-CoA + AMP in the cytosol. Acetyl adenylate CoA ligase AMP-forming, no gene assigned.
- CoA + 3 dehydrocarnitine coenzyme A <-> Acetyl-CoA + Glycine betaine coenzyme A in the cytosol. Glycine betaine CoA C acetyltransferase, encoded by WP_062444495.1.
- Acetyl-CoA + 22 H+ + 8 Malonyl CoA + 15 NADPH -> 8 CO_2 + 9 CoA + 7 H_2O + 15 NADP+ + Octadecenoate (n-C18:1) in the cytosol. B-ketoacyl synthetase (n-C18:1), encoded by (WP_062425622.1 and WP_062437926.1 and WP_062440631.1) or (WP_062425622.1 and WP_062427145.1 and WP_062437926.1 and WP_062440631.1).
- N-acetylmuramate 6-phosphate + H_2O -> N-Acetyl-D-glucosamine 6-phosphate + D-Lactate in the cytosol. N-acetylmuramate 6-phosphate hydrolase (EC 4.2.1.126), encoded by WP_062445184.1.
- N-Acetyl-D-mannosamine + H_2O + Phosphoenolpyruvate <-> N-Acetylneuraminate + Phosphate in the cytosol. N-Acetylneuraminate pyruvate-lyase (EC 2.5.1.56), no gene assigned.
- N-Acetyl-D-glucosamine(anhydrous)N-Acetylmuramyl-tripeptide + H_2O -> N-Acetyl-D-glucosamine + 1,6-anhydrous-N-Acetylmuramyl-tripeptide in the cytosol. N-Acetyl-D-glucosamine(anhydrous)N-Acetylmuramyl-tripeptide beta -1,4-N-acetylglucosaminidase, encoded by WP_062441567.1.
- 1,6-anhydrous-N-Acetylmuramyl-tripeptide + H_2O -> L-alanine-D-glutamate-meso-2,6-diaminoheptanedioate + 1,6-anhydrous-N-Acetylmuramate in the cytosol. Anhydrous-N-Acetylmuramyl-tripeptide amidase, no gene assigned.
- 1,6-anhydrous-N-Acetylmuramate + ATP + H_2O -> N-acetylmuramate 6-phosphate + ADP + H+ in the cytosol. 1,6-anhydrous-N-Acetylmuramate kinase, encoded by WP_062445194.1.
- N-Acetyl-D-glucosamine(anhydrous)N-Acetylmuramyl-tetrapeptide + H_2O -> N-Acetyl-D-glucosamine + 1,6-anhydrous-N-Acetylmuramyl-tetrapeptide in the cytosol. N-Acetyl-D-glucosamine(anhydrous)N-Acetylmuramyl-tetrapeptide beta -1,4-N-acetylglucosaminidase, encoded by WP_062441567.1.
- 1,6-anhydrous-N-Acetylmuramyl-tetrapeptide + H_2O -> L-alanine-D-glutamate-meso-2,6-diaminoheptanedioate-D-alanine + 1,6-anhydrous-N-Acetylmuramate in the cytosol. Anhydrous-N-Acetylmuramyl-tetrapeptide amidase, no gene assigned.
- N-Acetyl-D-glucosamine(anhydrous)N-Acetylmuramic acid + H_2O -> N-Acetyl-D-glucosamine + 1,6-anhydrous-N-Acetylmuramate in the cytosol. N-Acetyl-D-glucosamine(anhydrous)N-Acetylmuramyl beta -1,4-N-acetylglucosaminidase, encoded by WP_062441567.1.
- H_2O + NAD+ + Propanal -> 2 H+ + NADH + Propionate (n-C3:0) in the cytosol. Aldehyde dehydrogenase  propanal  NAD, encoded by WP_062444017.1.
- ATP + Propionate (n-C3:0) <-> Propionyladenylate + Diphosphate in the cytosol. APAT_1, encoded by WP_062442153.1 or WP_062444449.1.
- CoA + Propionyladenylate <-> AMP + Propanoyl-CoA in the cytosol. PACPT_1, encoded by WP_062442153.1 or WP_062444449.1.
- Acetyl-CoA + Propanoyl-CoA <-> 3-Ocopentanoyl-CoA + CoA in the cytosol. Acetyl-CoA C-acyltransferase (3-oxovaleryl-CoA), encoded by WP_062427012.1 or WP_062442158.1.
- 3-Ocopentanoyl-CoA + H+ + NADH <-> 3-Hydroxypentoyl-CoA + NAD+ in the cytosol. 3-hydroxyacyl-CoA dehydrogenase (3-hydroxyacyl-CoA dehydrogenase (3-oxovaleryl-CoA)), encoded by WP_062423952.1 or WP_062442155.1.
- 3-Hydroxypentoyl-CoA <-> H_2O + Pent-2-enoyl-CoA in the cytosol. 3-hydroxyacyl-CoA dehydratase (3-hydroxypentanoyl-CoA), encoded by WP_062443049.1.
- H_2O + NADP+ + Propanal -> 2 H+ + NADPH + Propionate (n-C3:0) in the cytosol. Aldehyde dehydrogenase (propanal, NADP), encoded by WP_062440297.1.
- Butanal + H_2O + NAD+ -> Butyrate (n-C4:0) + 2 H+ + NADH in the cytosol. Aldehyde dehydrogenase (butanal, NAD), encoded by WP_062444017.1.
- H_2O + NAD+ + Pentanal -> 2 H+ + NADH + Pentanoate in the cytosol. Aldehyde dehydrogenase  pentanal  NAD (EC 1.2.1.19, 1.2.1.24, 1.2.1.3), encoded by WP_062444017.1.
- ATP + CoA + Pentanoate -> AMP + Diphosphate + Pentanoyl-CoA in the cytosol. Fatty acid  CoA ligase  pentanoate, encoded by WP_062445666.1.
- H_2O + Pentanoyl-CoA -> CoA + H+ + Pentanoate in the cytosol. Fatty acid CoA thioesterase  pentanoate, encoded by WP_062444514.1.
- FAD + Pentanoyl-CoA <-> FADH2 + Pent-2-enoyl-CoA in the cytosol. Acyl-CoA dehydrogenase (pentanoyl-CoA), encoded by WP_062442159.1.
- 3 Hydroxpypentoyl CoA <-> H_2O + Pent-2-enoyl-CoA in the cytosol. 3 hydroxyacyl Coa dehydratase   3R  3 hydroxypentanoyl CoA, encoded by WP_062439515.1.
- H_2O + Hexanal + NAD+ -> 2 H+ + Hexanoate (n-C6:0) + NADH in the cytosol. Aldehyde dehydrogenase  hexanal  NAD (EC 1.2.1.3, 1.2.1.36, 1.2.1.48, 1.2.1.5), encoded by WP_062444017.1.
- ATP + CoA + Hexanoate (n-C6:0) -> AMP + Hexanoyl-CoA (n-C6:0CoA) + Diphosphate in the cytosol. Fatty acid  CoA ligase  hexanoate, encoded by WP_062445666.1.
- H_2O + Hexanoyl-CoA (n-C6:0CoA) -> CoA + H+ + Hexanoate (n-C6:0) in the cytosol. Fatty-acid-CoA thioesterase (hexanoate), encoded by WP_062444514.1.
- H_2O + Proline-histidine-glutamine tripeptide -> L-Glutamate + L-Histidine + L-Proline in the cytosol. Aminopeptidase, encoded by WP_062443978.1.
- H_2O + Serine-glutamine-glycine tripeptide -> L-Glutamate + Glycine + L-Serine in the cytosol. Aminopeptidase, encoded by WP_062443978.1.
- NADP+ + L-Serine <-> 2-Aminomalonate semialdehyde + H+ + NADPH in the cytosol. L-serine dehydrogenase (EC 1.1.1.276), encoded by WP_062442112.1 or WP_062445104.1.
- NADP+ + D-Serine <-> 2-Aminomalonate semialdehyde + H+ + NADPH in the cytosol. D-serine dehydrogenase, encoded by WP_062445104.1.
- L-Serine -> Ammonium + Pyruvate in the cytosol. L-serine deaminase (EC 4.3.1.15, 4.3.1.17, 4.3.1.19), encoded by WP_062425376.1 or WP_062444462.1.
- L-Serine <-> D-Serine in the cytosol. Serine racemase (EC 5.1.1.10, 5.1.1.18), encoded by WP_062443421.1.
- FAD + H_2O + D-Serine -> FADH2 + Hydroxypyruvate + Ammonium in the cytosol. D Amino acid dehydrogenase  ser D, encoded by WP_062444223.1.
- H+ + Hydroxypyruvate + NADH -> (R)-Glycerate + NAD+ in the cytosol. Hydroxypyruvate reductase (NADH) (EC 1.1.1.26, 1.1.1.29, 1.1.1.81), encoded by WP_062425203.1 or WP_062427171.1 or WP_082447361.1 or WP_162236315.1.
- L alaninylhistidine + H_2O -> L-Alanine + L-Histidine in the cytosol. Aminopeptidase  Ala His, encoded by WP_062438094.1 or WP_062438961.1.
- L alaninylleucine + H_2O -> L-Alanine + L-Leucine in the cytosol. Aminopeptidase  Ala Leu, encoded by WP_062438094.1 or WP_062438961.1.
- L alaninylthreonine + H_2O -> L-Alanine + L-Threonine in the cytosol. Aminopeptidase  Ala Thr, encoded by WP_062438094.1 or WP_062438961.1.
- H_2O + L-Threonine O-3-phosphate <-> Phosphate + L-Threonine in the cytosol. Phospho-threonine phosphatase, no gene assigned.
- L-Threonine -> Acetaldehyde + Glycine in the cytosol. Threonine aldolase (EC 4.1.2.48, 4.1.2.5), encoded by WP_062439689.1 or WP_062443492.1.
- L alaninyltryptophan + H_2O -> L-Alanine + L-Tryptophan in the cytosol. Aminopeptidase  Ala Trp, encoded by WP_062438094.1 or WP_062438961.1.
- L glycinylglutamine + H_2O -> L-Glutamine + Glycine in the cytosol. Aminopeptidase  Gly Gln, encoded by WP_062438094.1 or WP_062438961.1.
- Glyceraldehyde 3-phosphate + L-Glutamine + D-Ribulose 5-phosphate -> L-Glutamate + 3 H_2O + H+ + Phosphate + Pyridoxal 5'-phosphate in the cytosol. Pyridoxal-5-phosphate synthase, no gene assigned.
- L glycinylglutamate + H_2O -> L-Glutamate + Glycine in the cytosol. Aminopeptidase  Gly Glu, encoded by WP_062438094.1 or WP_062438961.1.
- L Glycinylmethionine + H_2O -> Glycine + L-Methionine in the cytosol. Aminopeptidase  Gly Met, encoded by WP_062438094.1 or WP_062438961.1.
- L glycinylserine + H_2O -> Glycine + L-Serine in the cytosol. Aminopeptidase  Gly Ser, encoded by WP_062438094.1 or WP_062438961.1.
- H_2O + L histidinylglycine -> Glycine + L-Histidine in the cytosol. Aminopeptidase  His Gly, encoded by WP_062438094.1 or WP_062438961.1.
- H_2O + L histidinylhistidine -> 2 L-Histidine in the cytosol. Aminopeptidase  His His, encoded by WP_062438094.1 or WP_062438961.1.
- H_2O + L-Prolinylglycine -> Glycine + L-Proline in the cytosol. Aminopeptidase (pro-gly), encoded by WP_062438094.1 or WP_062438961.1 or WP_062443302.1.
- Betaine aldehyde + FAD + H_2O -> FADH2 + Glycine betaine + H+ in the cytosol. BEF, encoded by WP_062438286.1.
- Glycine betaine + H_2O + O_2 -> N,N-Dimethylglycine + Formaldehyde + Hydrogen peroxide in the cytosol. Glycine betaine demethylase, encoded by WP_062441304.1.
- N,N-Dimethylglycine + H_2O + NAD+ <-> Formaldehyde + H+ + NADH + Sarcosine in the cytosol. Dimethylglycine dehydrogenase, encoded by WP_062439039.1 and WP_082447273.1.
- 2 Formaldehyde + H_2O -> Formate + H+ + Methanol in the cytosol. Formaldehyde dismutase, encoded by WP_062444156.1.
- Formaldehyde + D-Ribulose 5-phosphate -> Arabino-3-hexulose-6-P in the cytosol. Ribulose-5-P Synthetase, no gene assigned.
- Arabino-3-hexulose-6-P -> D-Fructose 6-phosphate in the cytosol. Arabino-3-hexulose-6-P Isomerase, no gene assigned.
- Alpha-D-glucose 6 phosphate <-> D-Fructose 6-phosphate in the cytosol. Glucose-6-phosphateisomerase,glycosome, encoded by WP_062445667.1.
- D-Fructose 6-phosphate + UDPglucose -> H+ + Sucrose 6-phosphate + UDP in the cytosol. Sucrose phosphate synthase (EC 2.4.1.14), encoded by WP_062426011.1.
- H_2O + Sucrose 6-phosphate -> Phosphate + Sucrose in the cytosol. Sucrose-phosphate phosphatase (EC 3.1.3.24), encoded by WP_062438670.1.
- O_2 + Sarcosine + 5,6,7,8-Tetrahydrofolate -> Glycine + Hydrogen peroxide + 5,10-Methylenetetrahydrofolate in the cytosol. Sarcosine oxidase  tetrahydrofolate dependent, encoded by WP_062427831.1 and WP_062439490.1 and WP_062439493.1 and WP_062439496.1.
- FADH2 + H+ + 5,10-Methylenetetrahydrofolate -> 5-Methyltetrahydrofolate + FAD in the cytosol. 5,10-methylenetetrahydrofolate reductase (FADH2) (EC 1.7.99.5), no gene assigned.
- 3-Ureidoisobutyrate + H_2O + 2 H+ -> L-3-Amino-isobutanoate + CO_2 + Ammonium in the cytosol. Beta ureidopropionase, encoded by WP_062445477.1.
- Benzaldehyde + H_2O + NAD+ <-> Benzoate + 2 H+ + NADH in the cytosol. Benzaldehyde dehydrogenase (EC 1.2.1.28, 1.2.1.29), encoded by WP_062440471.1.
- ATP + Benzoate + CoA + 4 H+ -> AMP + Benzoyl-CoA + Diphosphate in the cytosol. Benzoate CoA ligase (EC 6.2.1.25), no gene assigned.
- CoA + 4 H+ + O-Succinylbenzoyl-CoA <-> Benzoyl-CoA + Succinyl-CoA in the cytosol. Benzoylsuccinyl-CoA thiolase, no gene assigned.
- Succinyl-CoA -> (S)-Methylmalonyl-CoA in the cytosol. Methylmalonyl-CoA mutase, encoded by WP_062444943.1.
- 3 dehydrocarnitine + Succinyl-CoA -> 3 dehydrocarnitine coenzyme A + Succinate in the cytosol. 3 oxoacid CoA transferase  Succinyl CoA dehydrocarnitine, no gene assigned.
- Hydrogen sulfide + O-Succinyl-L-homoserine <-> H+ + L-Homocysteine + Succinate in the cytosol. O-succinylhomoserine lyase (H2S) (EC 2.5.1.-, 2.5.1.48), encoded by WP_062437792.1 or WP_062442404.1 or WP_062445546.1.
- H+ + NADPH + Succinyl-CoA <-> CoA + NADP+ + Succinic semialdehyde in the cytosol. Succinyl-coA reductase (NADPH) (EC 1.2.1.76), encoded by WP_062443760.1.
- H_2O + NAD+ + Succinic semialdehyde -> 2 H+ + NADH + Succinate in the cytosol. Succinate-semialdehyde dehydrogenase (NAD) (EC 1.2.1.16, 1.2.1.24), encoded by WP_062440471.1 or WP_062443642.1 or WP_062443760.1.
- N-Carbamoylputrescine + 2 H_2O + H+ -> Bicarbonate + Ammonium + Putrescine in the cytosol. N-carbamoylputrescine amidohydrolase, encoded by WP_062443217.1.
- 5-amino-1-(5-phospho-D-ribosyl)imidazole + ATP + Bicarbonate -> 5-phosphoribosyl-5-carboxyaminoimidazole + ADP + H+ + Phosphate in the cytosol. Phosphoribosylaminoimidazole carboxylase (EC 6.3.4.18), encoded by WP_062439750.1.
- ATP + Bicarbonate + Urea <-> ADP + Allophanate + H+ + Phosphate in the cytosol. Urea carboxylase (EC 6.3.4.6), encoded by WP_062437336.1.
- ATP + Bicarbonate + 3-Methylbut-2-enoyl-CoA -> ADP + H+ + Phosphate + 3-Methylglutaconyl-CoA in the cytosol. Methylcrotonoyl-CoA carboxylase (EC 6.4.1.4), no gene assigned.
- H_2O + 3-Methylglutaconyl-CoA <-> Hydroxymethylglutaryl CoA in the cytosol. Methylglutaconyl-CoA hydratase (EC 4.2.1.18), no gene assigned.
- Hydroxymethylglutaryl CoA -> Acetoacetate + Acetyl-CoA in the cytosol. HMGL_2, encoded by WP_062438464.1 or WP_062443049.1.
- Acetyl-CoA + 19 H+ + 7 Malonyl CoA + 13 NADPH -> 7 CO_2 + 8 CoA + 6 H_2O + Hexadecenoate (n-C16:1) + 13 NADP+ in the cytosol. B-ketoacyl synthetase (n-C16:1), encoded by (WP_062425622.1 and WP_062437926.1 and WP_062440631.1) or (WP_062425622.1 and WP_062427145.1 and WP_062437926.1 and WP_062440631.1).
- Cyclic diguanosine monophosphate + H_2O -> 5-Phosphoguanylyl(3->5)guanosine + H+ in the cytosol. 3,5-cyclic-nucleotide phosphodiesterase, encoded by WP_062440167.1 or WP_062440819.1 or WP_062442006.1 or WP_062443256.1 or WP_062444784.1 or WP_062444811.1 or WP_082447362.1 or WP_082447422.1 or WP_162236295.1.
- 5-Phosphoguanylyl(3->5)guanosine + H_2O -> 2 GMP + H+ in the cytosol. Linear diguanylate phosphodiesterase, encoded by WP_162236295.1.
- Cinnamoyl CoA + H_2O -> Trans-Cinnamate + CoA + H+ in the cytosol. Cinnamoyl CoA Hydrolase, no gene assigned.
- Carbon monoxide + Oxidized ferredoxin + H_2O -> CO_2 + Reduced ferredoxin + 2 H+ in the cytosol. CO2FO, encoded by WP_082447420.1.
- Reduced ferredoxin + H+ + NADP+ -> Oxidized ferredoxin + NADPH in the cytosol. R01195, encoded by WP_062441259.1.
- 6 Oxidized ferredoxin + 3 H_2O + Hydrogen sulfide -> 6 Reduced ferredoxin + 8 H+ + Sulfite in the cytosol. MNXR84814, no gene assigned.
- 2-C-methyl-D-erythritol 2,4-cyclodiphosphate + 2 Reduced ferredoxin -> 2 Oxidized ferredoxin + H_2O + Hmbpp c in the cytosol. HMEDS, encoded by WP_062424814.1.
- FAD + H_2O + 2 H+ + D Valine -> 3-Methyl-2-oxobutanoate + FADH2 + Ammonium in the cytosol. D Amino acid dehydrogenase  val D, encoded by WP_062444223.1.
- D-Arginine + FAD + H_2O -> 2-Oxoarginine + FADH2 + Ammonium in the cytosol. D Amino acid dehydrogenase  arg D, encoded by WP_062444223.1.
- FAD + H_2O + D-Ornithine -> 5-Amino-2-oxopentanoate + FADH2 + Ammonium in the cytosol. D Amino acid dehydrogenase  orn D, encoded by WP_062444223.1.
- 1,4-dihydroxy-2-napthoyl-CoA + H_2O -> CoA + 1,4-Dihydroxy-2-naphthoate + H+ in the cytosol. 1,4-dihydroxy-2-napthoyl-CoA thioesterase, encoded by WP_062427951.1.